AGORA2 Coprobacillus sp D7: Phenylalanine metabolism
Organism: Coprobacillus sp D7
9 reactions and 8 genes.

1. 3-deoxy-D-arabino-heptulosonate 7-phosphate synthetase (DDPA), EC 4.1.2.15
   D-Erythrose 4-phosphate + H2O + Phosphoenolpyruvate -> 2-Dehydro-3-deoxy-D-arabino-heptonate 7-phosphate + phosphate  (cytosol)

2. 3-dehydroquinate synthase (DHQS), EC 4.2.3.4
   2-Dehydro-3-deoxy-D-arabino-heptonate 7-phosphate -> 3-Dehydroquinate + phosphate  (cytosol)
   Genes: 556270.3.peg.2095

3. 3-dehydroquinate dehydratase, irreversible (DHQTi), EC 4.2.1.10
   3-Dehydroquinate -> 3-Dehydroshikimate + H2O  (cytosol)
   Genes: 556270.3.peg.1781

4. shikimate dehydrogenase (SHK3Dr), EC 1.1.1.25
   3-Dehydroshikimate + H+ + NADPH <-> NADP+ + Shikimate  (cytosol)
   Genes: 556270.3.peg.2341

5. shikimate kinase (SHKK), EC 2.7.1.71
   ATP + Shikimate -> ADP + H+ + Shikimate 5-phosphate  (cytosol)
   Genes: 556270.3.peg.2099

6. 3-phosphoshikimate 1-carboxyvinyltransferase (PSCVT), EC 2.5.1.19
   Phosphoenolpyruvate + Shikimate 5-phosphate <-> 5-O-(1-Carboxyvinyl)-3-phosphoshikimate + phosphate  (cytosol)
   Genes: 556270.3.peg.2096

7. chorismate synthase (CHORS), EC 4.2.3.5
   5-O-(1-Carboxyvinyl)-3-phosphoshikimate -> chorismate + phosphate  (cytosol)
   Genes: 556270.3.peg.2097

8. Phenylalanine Transaminase (PHETA1), EC 2.6.1.1, 2.6.1.42, 2.6.1.5, 2.6.1.57, 2.6.1.58, 2.6.1.9
   2-Oxoglutarate + L-phenylalanine <-> L-glutamate + keto-phenylpyruvate  (cytosol)
   Genes: 556270.3.peg.2436

9. prephenate dehydratase (PPNDH), EC 4.2.1.51
   H+ + Prephenate -> CO2 + H2O + keto-phenylpyruvate  (cytosol)
   Genes: 556270.3.peg.2098